Sulfur cycle - Juglans regia (English walnut)
KEGG pathway jre01320
Organism: Juglans regia (English walnut) (Eukaryotes > Plants > Eudicots > Walnut family)
Projected from a reference pathway through KEGG orthologs, so not all of it need apply to this organism.
Class: Pathway map

Assimilatory sulfate reduction, plants, sulfate => H2S (module M00987, complete in this genome):
1. Sulfate => Adenylyl sulfate. ATP + Sulfate <=> Diphosphate + Adenylyl sulfate (R00529, EC 2.7.7.4). Catalysed by 3'-phosphoadenosine 5'-phosphosulfate synthase: 108984940, 108989481, 109005096, 109010590.
2. Adenylyl sulfate => Sulfite. AMP + Sulfite + Glutathione disulfide <=> Adenylyl sulfate + 2 Glutathione (R05717, EC 1.8.4.9). Catalysed by adenylyl-sulfate reductase (glutathione): 108985688, 109006940, 109020834.
3. Sulfite => Hydrogen sulfide. Hydrogen sulfide + 6 Oxidized ferredoxin + 3 H2O <=> Sulfite + 6 Reduced ferredoxin + 6 H+ (R00859, EC 1.8.7.1). Catalysed by sulfite reductase (ferredoxin): 108998735, 109011330.

Further reactions:
* Adenylyl sulfate => 3'-Phosphoadenylyl sulfate. ATP + Adenylyl sulfate <=> ADP + 3'-Phosphoadenylyl sulfate (R00509, EC 2.7.1.25). Catalysed by adenylylsulfate kinase: 108979741, 108983579, 109022093; 3'-phosphoadenosine 5'-phosphosulfate synthase: 108984940, 108989481, 109005096, 109010590.
* Hydrogen sulfide => L-Cysteine. O-Acetyl-L-serine + Hydrogen sulfide <=> L-Cysteine + Acetate (R00897, EC 2.5.1.47). Catalysed by cysteine synthase: 108979480, 108980581, 108980582, 108985236, 109005833, 109007288, 109008648, 109011833, 109019389; L-3-cyanoalanine synthase/ cysteine synthase: 109021531.

Modules complete in this genome:
* Cysteine biosynthesis, serine => cysteine (M00021)
* Assimilatory sulfate reduction, plants, sulfate => H2S (M00987)
